Mada106 (Talon-Jost/SynCom): neolinustatin bioactivation
Organism: an organism or community that the file does not name
15 reactions and 1 gene.

- H2O + CELB => 2 beta-D-Glucose in the cytosol. cellobiose glucohydrolase (EC 3.2.1.21), encoded by gnl_DSMZ_unitig_0_quiver_consensus_1461178_1459841.
- H2O + CELB => 2 D-Glucose in the cytosol. cellobiose glucohydrolase (EC 3.2.1.21), encoded by gnl_DSMZ_unitig_0_quiver_consensus_1461178_1459841.
- H2O + alpha-Methyl-D-glucoside <=> D-Glucose + Methanol in the cytosol. beta-glucosidase (methyl-alpha-D-glucoside) (EC 3.2.1.21), encoded by gnl_DSMZ_unitig_0_quiver_consensus_1461178_1459841.
- H2O + beta-Methylglucoside <=> D-Glucose + Methanol in the cytosol. beta-glucosidase (EC 3.2.1.21), encoded by gnl_DSMZ_unitig_0_quiver_consensus_1461178_1459841.
- H2O + beta-D-Glucosyl-2-coumarinate => D-Glucose + 2-Coumarinate in the cytosol. beta-D-Glucosyl-2-coumarinate glucohydrolase (EC 3.2.1.21), encoded by gnl_DSMZ_unitig_0_quiver_consensus_1461178_1459841.
- H2O + D-Glucoside => D-Glucose + ROH in the cytosol. D-Glucoside glucohydrolase (EC 3.2.1.21), encoded by gnl_DSMZ_unitig_0_quiver_consensus_1461178_1459841.
- H2O + Cyanoglycoside => D-Glucose + Cyanohydrin in the cytosol. Cyanoglycoside glucohydrolase (EC 3.2.1.21), encoded by gnl_DSMZ_unitig_0_quiver_consensus_1461178_1459841. KEGG R04949; MetaNetX MNXR109242.
- H2O + beta-Cellobiose => 2 beta-D-Glucose in the cytosol. cellobiose glucohydrolase (EC 3.2.1.21), encoded by gnl_DSMZ_unitig_0_quiver_consensus_1461178_1459841.
- H2O + alpha-Cellobiose => 2 ALPHA-D-GLUCOSE in the cytosol. cellobiose glucohydrolase (EC 3.2.1.21), encoded by gnl_DSMZ_unitig_0_quiver_consensus_1461178_1459841.
- H2O + Cyanoglycoside => beta-D-Glucose + Cyanohydrin in the cytosol. Cyanoglycoside glucohydrolase (EC 3.2.1.21), encoded by gnl_DSMZ_unitig_0_quiver_consensus_1461178_1459841.
- H2O + Cyanoglycoside => Cyanohydrin + ALPHA-D-GLUCOSE in the cytosol. Cyanoglycoside glucohydrolase (EC 3.2.1.21), encoded by gnl_DSMZ_unitig_0_quiver_consensus_1461178_1459841.
- H2O + beta-D-Glucosyl-2-coumarinate => beta-D-Glucose + 2-Coumarinate in the cytosol. beta-D-Glucosyl-2-coumarinate glucohydrolase (EC 3.2.1.21), encoded by gnl_DSMZ_unitig_0_quiver_consensus_1461178_1459841.
- H2O + beta-D-Glucosyl-2-coumarinate => 2-Coumarinate + ALPHA-D-GLUCOSE in the cytosol. beta-D-Glucosyl-2-coumarinate glucohydrolase (EC 3.2.1.21), encoded by gnl_DSMZ_unitig_0_quiver_consensus_1461178_1459841.
- H2O + Cellulose => beta-D-Glucose in the cytosol. 1,4-beta-D-Glucan glucohydrolase (EC 3.2.1.21), encoded by gnl_DSMZ_unitig_0_quiver_consensus_1461178_1459841.
- 499 H2O + Cellulose-e0 => 500 D-Glucose in the extracellular space. Extracellular cellulose degradation (EC 3.2.1.21), encoded by gnl_DSMZ_unitig_0_quiver_consensus_1461178_1459841.